E_coli_E2348_69 (behzadk/ParaGEM): Glycine, serine and threonine metabolism
Organism: an organism or community that the file does not name
3 reactions and 1 gene.
The model file names no subsystems; reactions are grouped by the subsystem or pathway that their identifiers have in BiGG, VMH, KEGG or MetaCyc, so a group may be only a fragment of its pathway.

1. Betaine-aldehyde dehydrogenase (BETALDHx), EC 1.2.1.8
   Betaine aldehyde + H2O + Nicotinamide adenine dinucleotide => Glycine betaine + 2 H+ + Nicotinamide adenine dinucleotide - reduced  (cytosol)
   Genes: CAS07822_1

2. Betaine-homocysteine S-methyltransferase (BHMT), EC 2.1.1.5
   Glycine betaine + L-Homocysteine => L-Methionine + N,N-Dimethylglycine  (cytosol)

3. DMGDH
   Flavin adenine dinucleotide oxidized + H2O + N,N-Dimethylglycine <=> Flavin adenine dinucleotide reduced + Formaldehyde + Sarcosine  (cytosol)